SRR9220417.asm1 (Gibbons-Lab/2021_microbiome_course_data): Glycerophospholipid metabolism
Organism: an organism or community that the file does not name
85 reactions and 14 genes.
The model file names no subsystems; reactions are grouped by the subsystem or pathway that their identifiers have in BiGG, VMH, KEGG or MetaCyc, so a group may be only a fragment of its pathway.

1. 2-acyl-glycerophospho-glycerol acyltransferase (n-C18:0) (2AGPGAT180)
   2-Acyl-sn-glycero-3-phosphoglycerol (n-C18:0) + ATP + Octadecanoate (n-C18:0) => AMP + Phosphatidylglycerol (dioctadecanoyl, n-C18:0) + Diphosphate  (cytosol)

2. Acyl-(acyl carrier protein):phosphate acyltransferase (C12:0) (ACPPAT120)
   Dodecanoyl-ACP (n-C12:0ACP) + H+ + Phosphate => Acyl carrier protein + Dodecanoly-phosphate (n-C12:0)  (cytosol)
   Genes: k141_65_54 or k141_65_55

3. Acyl-phosphate:glycerol-3-phosphate acyltransferase (C12:0) (APG3PAT120)
   Dodecanoly-phosphate (n-C12:0) + Glycerol 3-phosphate => 1-dodecanoyl-sn-glycerol 3-phosphate + H+ + Phosphate  (cytosol)
   Genes: k141_37_13

4. 1-tetradecanoyl-sn-glycerol 3-phosphate O-acyltransferase (n-C12:0) (AGPAT120), EC 2.3.1.51
   1-dodecanoyl-sn-glycerol 3-phosphate + Dodecanoyl-ACP (n-C12:0ACP) => Acyl carrier protein + 1,2-didodecanoyl-sn-glycerol 3-phosphate  (cytosol)
   Genes: k141_37_17

5. CDP-diacylglycerol synthetase (n-C12:0) (DASYN120), EC 2.7.7.41
   CTP + H+ + 1,2-didodecanoyl-sn-glycerol 3-phosphate => CDP-1,2-didodecanoylglycerol + Diphosphate  (cytosol)
   Genes: k141_103_5 or k141_64_56

6. Phosphatidylglycerol synthase (n-C12:0) (PGSA120), EC 2.7.8.5
   CDP-1,2-didodecanoylglycerol + Glycerol 3-phosphate => CMP + H+ + Phosphatidylglycerophosphate (didodecanoyl, n-C12:0)  (cytosol)
   Genes: k141_104_6

7. Phosphatidylglycerol phosphate phosphatase (n-C14:0) (PGPP120), EC 3.1.3.27
   H2O + Phosphatidylglycerophosphate (didodecanoyl, n-C12:0) => Phosphatidylglycerol (didodecanoyl, n-C12:0) + Phosphate  (cytosol)

8. Phosphatidylserine syntase (n-C12:0) (PSSA120), EC 2.7.8.8
   CDP-1,2-didodecanoylglycerol + L-Serine => CMP + H+ + Phosphatidylserine (didodecanoyl, n-C12:0)  (cytosol)

9. Phosphatidylserine decarboxylase (n-C12:0) (PSD120), EC 4.1.1.65
   H+ + Phosphatidylserine (didodecanoyl, n-C12:0) => CO2 + Phosphatidylethanolamine (didodecanoyl, n-C12:0)  (cytosol)

10. Acylphosphatase (C12:0) (APH120)
   Dodecanoly-phosphate (n-C12:0) + H2O => Dodecanoate (n-C12:0) + 2 H+ + Phosphate  (cytosol)
   Genes: k141_109_15

11. Acyl-(acyl carrier protein):phosphate acyltransferase (C14:1) (ACPPAT141)
   H+ + Phosphate + Cis-tetradec-7-enoyl-[acyl-carrier protein] (n-C14:1) => Acyl carrier protein + Tetradecanoyl-phosphate (n-C14:1)  (cytosol)
   Genes: k141_65_54 or k141_65_55

12. Acylphosphatase (C14:1) (APH141)
   H2O + Tetradecanoyl-phosphate (n-C14:1) => 2 H+ + Phosphate + Tetradecenoate (n-C14:1)  (cytosol)
   Genes: k141_109_15

13. Acyl-(acyl carrier protein):phosphate acyltransferase (C16:1) (ACPPAT161)
   H+ + Cis-hexadec-9-enoyl-[acyl-carrier protein] (n-C16:1) + Phosphate => Acyl carrier protein + Hexadecanoyl-phosphate (n-C16:1)  (cytosol)
   Genes: k141_65_54 or k141_65_55

14. Acyl-phosphate:glycerol-3-phosphate acyltransferase (C16:1) (APG3PAT161)
   Glycerol 3-phosphate + Hexadecanoyl-phosphate (n-C16:1) => 1-hexadec-9-enoyl-sn-glycerol 3-phosphate + H+ + Phosphate  (cytosol)
   Genes: k141_37_13

15. 1-hexadec-7-enoyl-sn-glycerol 3-phosphate O-acyltransferase (n-C16:1) (AGPAT161), EC 2.3.1.51
   1-hexadec-9-enoyl-sn-glycerol 3-phosphate + Cis-hexadec-9-enoyl-[acyl-carrier protein] (n-C16:1) => Acyl carrier protein + 1,2-dihexadec-9-enoyl-sn-glycerol 3-phosphate  (cytosol)
   Genes: k141_37_17

16. CDP-diacylglycerol synthetase (n-C16:1) (DASYN161), EC 2.7.7.41
   CTP + H+ + 1,2-dihexadec-9-enoyl-sn-glycerol 3-phosphate => CDP-1,2-dihexadec-9-enoylglycerol + Diphosphate  (cytosol)
   Genes: k141_103_5 or k141_64_56

17. Phosphatidylglycerol synthase (n-C16:1) (PGSA161), EC 2.7.8.5
   CDP-1,2-dihexadec-9-enoylglycerol + Glycerol 3-phosphate => CMP + H+ + Phosphatidylglycerophosphate (dihexadec-9-enoyl, n-C16:1)  (cytosol)
   Genes: k141_104_6

18. Phosphatidylglycerol phosphate phosphatase (n-C16:1) (PGPP161), EC 3.1.3.27
   H2O + Phosphatidylglycerophosphate (dihexadec-9-enoyl, n-C16:1) => Phosphatidylglycerol (dihexadec-9-enoyl, n-C16:1) + Phosphate  (cytosol)

19. Acylphosphatase (C16:1) (APH161)
   H2O + Hexadecanoyl-phosphate (n-C16:1) => 2 H+ + Hexadecenoate (n-C16:1) + Phosphate  (cytosol)
   Genes: k141_109_15

20. 2-acyl-glycerophospho-ethanolamine acyltransferase (n-C16:1) (2AGPEAT161)
   2-Acyl-sn-glycero-3-phosphoethanolamine (n-C16:1) + ATP + Hexadecenoate (n-C16:1) => AMP + Phosphatidylethanolamine (dihexadec-9enoyl, n-C16:1) + Diphosphate  (cytosol)

21. Aldose reductase (acetol) (ALR4x)
   Acetol cytosol + H+ + NADH => (R)-Propane-1,2-diol + NAD+  (cytosol)
   Genes: k141_100_5

22. Diacylglycerol kinase (n-C12:0) (DAGK120)
   1,2-Diacyl-sn-glycerol (didodecanoyl, n-C12:0) + ATP => ADP + H+ + 1,2-didodecanoyl-sn-glycerol 3-phosphate  (cytosol)
   Genes: k141_90_5

23. Diacylglycerol kinase (n-C14:0) (DAGK140)
   1,2-Diacyl-sn-glycerol (ditetradecanoyl, n-C14:0) + ATP => ADP + H+ + 1,2-ditetradecanoyl-sn-glycerol 3-phosphate  (cytosol)
   Genes: k141_90_5

24. CDP-diacylglycerol synthetase (n-C14:0) (DASYN140), EC 2.7.7.41
   CTP + H+ + 1,2-ditetradecanoyl-sn-glycerol 3-phosphate => CDP-1,2-ditetradecanoylglycerol + Diphosphate  (cytosol)
   Genes: k141_103_5 or k141_64_56

25. Phosphatidylglycerol synthase (n-C14:0) (PGSA140)
   CDP-1,2-ditetradecanoylglycerol + Glycerol 3-phosphate => CMP + H+ + Phosphatidylglycerophosphate (ditetradecanoyl, n-C14:0)  (cytosol)
   Genes: k141_104_6

26. Phosphatidylglycerol phosphate phosphatase (n-C14:0) (PGPP140)
   H2O + Phosphatidylglycerophosphate (ditetradecanoyl, n-C14:0) => Phosphatidylglycerol (ditetradecanoyl, n-C14:0) + Phosphate  (cytosol)

27. Diacylglycerol kinase (n-C14:1) (DAGK141)
   1,2-Diacyl-sn-glycerol (ditetradec-7-enoyl, n-C14:1) + ATP => ADP + H+ + 1,2-ditetradec-7-enoyl-sn-glycerol 3-phosphate  (cytosol)

28. CDP-diacylglycerol synthetase (n-C14:1) (DASYN141), EC 2.7.7.41
   CTP + H+ + 1,2-ditetradec-7-enoyl-sn-glycerol 3-phosphate => CDP-1,2-ditetradec-7-enoylglycerol + Diphosphate  (cytosol)
   Genes: k141_64_56

29. Phosphatidylglycerol synthase (n-C14:1) (PGSA141)
   CDP-1,2-ditetradec-7-enoylglycerol + Glycerol 3-phosphate => CMP + H+ + Phosphatidylglycerophosphate (ditetradec-7-enoyl, n-C14:1)  (cytosol)
   Genes: k141_104_6

30. Phosphatidylglycerol phosphate phosphatase (n-C14:1) (PGPP141)
   H2O + Phosphatidylglycerophosphate (ditetradec-7-enoyl, n-C14:1) => Phosphatidylglycerol (ditetradec-7-enoyl, n-C14:1) + Phosphate  (cytosol)

31. Diacylglycerol kinase (n-C16:0) (DAGK160), EC 2.7.1.107
   1,2-Diacyl-sn-glycerol (dihexadecanoyl, n-C16:0) + ATP => ADP + H+ + 1,2-dihexadecanoyl-sn-glycerol 3-phosphate  (cytosol)
   Genes: k141_71_13 or k141_90_5 or k141_97_19

32. CDP-diacylglycerol synthetase (n-C16:0) (DASYN160), EC 2.7.7.41
   CTP + H+ + 1,2-dihexadecanoyl-sn-glycerol 3-phosphate => CDP-1,2-dihexadecanoylglycerol + Diphosphate  (cytosol)
   Genes: k141_103_5 or k141_64_56

33. Phosphatidylglycerol synthase (n-C16:0) (PGSA160), EC 2.7.8.5
   CDP-1,2-dihexadecanoylglycerol + Glycerol 3-phosphate => CMP + H+ + Phosphatidylglycerophosphate (dihexadecanoyl, n-C16:0)  (cytosol)
   Genes: k141_104_6

34. Phosphatidylglycerol phosphate phosphatase (n-C16:0) (PGPP160), EC 3.1.3.27
   H2O + Phosphatidylglycerophosphate (dihexadecanoyl, n-C16:0) => Phosphatidylglycerol (dihexadecanoyl, n-C16:0) + Phosphate  (cytosol)

35. Diacylglycerol kinase (n-C16:1) (DAGK161)
   1,2-Diacyl-sn-glycerol (dihexadec-9-enoyl, n-C16:1) + ATP => ADP + H+ + 1,2-dihexadec-9-enoyl-sn-glycerol 3-phosphate  (cytosol)
   Genes: k141_90_5

36. Diacylglycerol kinase (n-C18:0) (DAGK180)
   1,2-Diacyl-sn-glycerol (dioctadecanoyl, n-C18:0) + ATP => ADP + H+ + 1,2-dioctadecanoyl-sn-glycerol 3-phosphate  (cytosol)
   Genes: k141_90_5

37. CDP-diacylglycerol synthetase (n-C18:0) (DASYN180), EC 2.7.7.41
   CTP + H+ + 1,2-dioctadecanoyl-sn-glycerol 3-phosphate => CDP-1,2-dioctadecanoylglycerol + Diphosphate  (cytosol)
   Genes: k141_103_5 or k141_64_56

38. Phosphatidylglycerol synthase (n-C18:0) (PGSA180), EC 2.7.8.5
   CDP-1,2-dioctadecanoylglycerol + Glycerol 3-phosphate => CMP + H+ + Phosphatidylglycerophosphate (dioctadecanoyl, n-C18:0)  (cytosol)
   Genes: k141_104_6

39. Diacylglycerol kinase (n-C18:1) (DAGK181)
   1,2-Diacyl-sn-glycerol (dioctadec-11-enoyl, n-C18:1) + ATP => ADP + H+ + 1,2-dioctadec-11-enoyl-sn-glycerol 3-phosphate  (cytosol)
   Genes: k141_90_5

40. CDP-diacylglycerol synthetase (n-C18:1) (DASYN181), EC 2.7.7.41
   CTP + H+ + 1,2-dioctadec-11-enoyl-sn-glycerol 3-phosphate => CDP-1,2-dioctadec-11-enoylglycerol + Diphosphate  (cytosol)
   Genes: k141_103_5 or k141_64_56

41. Phosphatidylglycerol synthase (n-C18:1) (PGSA181), EC 2.7.8.5
   CDP-1,2-dioctadec-11-enoylglycerol + Glycerol 3-phosphate => CMP + H+ + Phosphatidylglycerophosphate (dioctadec-11-enoyl, n-C18:1)  (cytosol)
   Genes: k141_104_6

42. Phosphatidylglycerol phosphate phosphatase (n-C18:1) (PGPP181), EC 3.1.3.27
   H2O + Phosphatidylglycerophosphate (dioctadec-11-enoyl, n-C18:1) => Phosphatidylglycerol (dioctadec-11-enoyl, n-C18:1) + Phosphate  (cytosol)

43. Glycerol 3 phosphate dehydrogenase  NAD (G3PD1ir), EC 1.1.1.8, 1.1.1.94
   Dihydroxyacetone phosphate + H+ + NADH <=> Glycerol 3-phosphate + NAD+  (cytosol)
   Genes: k141_37_12 or k141_86_19

44. Glycerol-3-phosphate acyltransferase (C12:0) (G3PAT120), EC 2.3.1.15
   Dodecanoyl-ACP (n-C12:0ACP) + Glycerol 3-phosphate => 1-dodecanoyl-sn-glycerol 3-phosphate + Acyl carrier protein  (cytosol)
   Genes: k141_65_54 or k141_65_55

45. Glycerol-3-phosphate acyltransferase (C16:1) (G3PAT161), EC 2.3.1.15
   Glycerol 3-phosphate + Cis-hexadec-9-enoyl-[acyl-carrier protein] (n-C16:1) => 1-hexadec-9-enoyl-sn-glycerol 3-phosphate + Acyl carrier protein  (cytosol)
   Genes: k141_65_54 or k141_65_55

46. Glycerophosphodiester phosphodiesterase (Glycerophosphoethanolamine) (GPDDA2), EC 3.1.4.2, 3.1.4.46
   Sn-Glycero-3-phosphoethanolamine + H2O => Ethanolamine + Glycerol 3-phosphate + H+  (cytosol)

47. Lysophospholipase L2 (2-acylglycerophosphoglycerol, n-C12:0) (LPLIPAL2G120)
   2-Acyl-sn-glycero-3-phosphoglycerol (n-C12:0) + H2O => Dodecanoate (n-C12:0) + Glycerophosphoglycerol + H+  (cytosol)

48. Glycerophosphodiester phosphodiesterase (Glycerophosphoglycerol) (GPDDA4), EC 3.1.4.46
   Glycerophosphoglycerol + H2O => Glycerol 3-phosphate + Glycerol + H+  (cytosol)

49. Phosphatidylglycerol phosphate phosphatase (periplasm, n-C14:0) (PGPP120pp), EC 3.1.3.27
   H2O + Phosphatidylglycerophosphate (didodecanoyl, n-C12:0) => Phosphatidylglycerol (didodecanoyl, n-C12:0) + Phosphate  (periplasm)

50. Cardiolipin synthase (periplasmic, n-C12:0) (CLPNS120pp)
   2 Phosphatidylglycerol (didodecanoyl, n-C12:0) <=> Cardiolipin (tetradodecanoyl, n-C12:0) + Glycerol  (periplasm)

51. Cardiolipin hydrolase (periplasm, n-C12:0) (CLPNH120pp)
   Cardiolipin (tetradodecanoyl, n-C12:0) + H2O => H+ + 1,2-didodecanoyl-sn-glycerol 3-phosphate + Phosphatidylglycerol (didodecanoyl, n-C12:0)  (periplasm)

52. Phosphatidate phosphatase (periplasmic, n-C12:0) (PAPA120pp)
   H2O + 1,2-didodecanoyl-sn-glycerol 3-phosphate => 1,2-Diacyl-sn-glycerol (didodecanoyl, n-C12:0) + Phosphate  (periplasm)

53. Phospholipase A1 (phosphatidylglycerol, n-C12:0) (periplasm) (PLIPA1G120pp)
   H2O + Phosphatidylglycerol (didodecanoyl, n-C12:0) => 2-Acyl-sn-glycero-3-phosphoglycerol (n-C12:0) + Dodecanoate (n-C12:0) + H+  (periplasm)

54. Cardiolipin synthase (periplasmic, n-C14:0) (CLPNS140pp)
   2 Phosphatidylglycerol (ditetradecanoyl, n-C14:0) <=> Cardiolipin (tetratetradecanoyl, n-C14:0) + Glycerol  (periplasm)

55. Cardiolipin hydrolase (periplasm, n-C14:0) (CLPNH140pp)
   Cardiolipin (tetratetradecanoyl, n-C14:0) + H2O => H+ + 1,2-ditetradecanoyl-sn-glycerol 3-phosphate + Phosphatidylglycerol (ditetradecanoyl, n-C14:0)  (periplasm)

56. Phosphatidate phosphatase (periplasmic, n-C14:0) (PAPA140pp)
   H2O + 1,2-ditetradecanoyl-sn-glycerol 3-phosphate => 1,2-Diacyl-sn-glycerol (ditetradecanoyl, n-C14:0) + Phosphate  (periplasm)

57. Cardiolipin synthase (periplasmic, n-C14:1) (CLPNS141pp)
   2 Phosphatidylglycerol (ditetradec-7-enoyl, n-C14:1) <=> Cardiolipin (tetratetradec-7-enoyl, n-C14:1) + Glycerol  (periplasm)

58. Cardiolipin hydrolase (periplasm, n-C14:1) (CLPNH141pp)
   Cardiolipin (tetratetradec-7-enoyl, n-C14:1) + H2O => H+ + 1,2-ditetradec-7-enoyl-sn-glycerol 3-phosphate + Phosphatidylglycerol (ditetradec-7-enoyl, n-C14:1)  (periplasm)

59. Phosphatidate phosphatase (periplasmic, n-C14:1) (PAPA141pp)
   H2O + 1,2-ditetradec-7-enoyl-sn-glycerol 3-phosphate => 1,2-Diacyl-sn-glycerol (ditetradec-7-enoyl, n-C14:1) + Phosphate  (periplasm)

60. Cardiolipin synthase (periplasmic, n-C16:0) (CLPNS160pp)
   2 Phosphatidylglycerol (dihexadecanoyl, n-C16:0) <=> Cardiolipin (tetrahexadecanoyl, n-C16:0) + Glycerol  (periplasm)

61. Cardiolipin hydrolase (periplasm, n-C16:0) (CLPNH160pp)
   Cardiolipin (tetrahexadecanoyl, n-C16:0) + H2O => H+ + 1,2-dihexadecanoyl-sn-glycerol 3-phosphate + Phosphatidylglycerol (dihexadecanoyl, n-C16:0)  (periplasm)

62. Phosphatidate phosphatase (periplasmic, n-C16:0) (PAPA160pp), EC 3.1.3.4
   H2O + 1,2-dihexadecanoyl-sn-glycerol 3-phosphate => 1,2-Diacyl-sn-glycerol (dihexadecanoyl, n-C16:0) + Phosphate  (periplasm)

63. Cardiolipin synthase (periplasmic, n-C16:1) (CLPNS161pp)
   2 Phosphatidylglycerol (dihexadec-9-enoyl, n-C16:1) <=> Cardiolipin (tetrahexadec-9-enoyl, n-C16:1) + Glycerol  (periplasm)

64. Cardiolipin hydrolase (periplasm, n-C16:1) (CLPNH161pp)
   Cardiolipin (tetrahexadec-9-enoyl, n-C16:1) + H2O => H+ + 1,2-dihexadec-9-enoyl-sn-glycerol 3-phosphate + Phosphatidylglycerol (dihexadec-9-enoyl, n-C16:1)  (periplasm)

65. Phosphatidate phosphatase (periplasmic, n-C16:1) (PAPA161pp)
   H2O + 1,2-dihexadec-9-enoyl-sn-glycerol 3-phosphate => 1,2-Diacyl-sn-glycerol (dihexadec-9-enoyl, n-C16:1) + Phosphate  (periplasm)

66. Phospholipase A2 (phosphatidate, n-C16:1) (periplasm) (PLIPA2A161pp)
   H2O + 1,2-dihexadec-9-enoyl-sn-glycerol 3-phosphate => 1-hexadec-9-enoyl-sn-glycerol 3-phosphate + H+ + Hexadecenoate (n-C16:1)  (periplasm)

67. Lysophospholipase L1 (2-acylglycerophosphotidate, n-C16:1) (periplasm) (LPLIPAL1A161pp)
   1-hexadec-9-enoyl-sn-glycerol 3-phosphate + H2O => Glycerol 3-phosphate + H+ + Hexadecenoate (n-C16:1)  (periplasm)

68. Phospholipase A2 (phosphatidylglycerol, n-C16:1) (periplasm) (PLIPA2G161pp)
   H2O + Phosphatidylglycerol (dihexadec-9-enoyl, n-C16:1) => 1-Acyl-sn-glycero-3-phosphoglycerol (n-C16:1) + H+ + Hexadecenoate (n-C16:1)  (periplasm)

69. Lysophospholipase L1 (2-acylglycerophosphoglycerol, n-C16:1) (periplasm) (LPLIPAL1G161pp)
   1-Acyl-sn-glycero-3-phosphoglycerol (n-C16:1) + H2O => Glycerophosphoglycerol + H+ + Hexadecenoate (n-C16:1)  (periplasm)

70. Cardiolipin synthase (periplasmic, n-C18:0) (CLPNS180pp)
   2 Phosphatidylglycerol (dioctadecanoyl, n-C18:0) <=> Cardiolipin (tetraoctadecanoyl, n-C18:0) + Glycerol  (periplasm)

71. Cardiolipin hydrolase (periplasm, n-C18:0) (CLPNH180pp)
   Cardiolipin (tetraoctadecanoyl, n-C18:0) + H2O => H+ + 1,2-dioctadecanoyl-sn-glycerol 3-phosphate + Phosphatidylglycerol (dioctadecanoyl, n-C18:0)  (periplasm)

72. Phosphatidate phosphatase (periplasmic, n-C18:0) (PAPA180pp)
   H2O + 1,2-dioctadecanoyl-sn-glycerol 3-phosphate => 1,2-Diacyl-sn-glycerol (dioctadecanoyl, n-C18:0) + Phosphate  (periplasm)

73. Phospholipase A1 (phosphatidylglycerol, n-C18:0) (periplasm) (PLIPA1G180pp)
   H2O + Phosphatidylglycerol (dioctadecanoyl, n-C18:0) => 2-Acyl-sn-glycero-3-phosphoglycerol (n-C18:0) + H+ + Octadecanoate (n-C18:0)  (periplasm)

74. Cardiolipin synthase (periplasmic, n-C18:1) (CLPNS181pp)
   2 Phosphatidylglycerol (dioctadec-11-enoyl, n-C18:1) <=> Cardiolipin (tetraoctadec-11-enoyl, n-C18:1) + Glycerol  (periplasm)

75. Cardiolipin hydrolase (periplasm, n-C18:1) (CLPNH181pp)
   Cardiolipin (tetraoctadec-11-enoyl, n-C18:1) + H2O => H+ + 1,2-dioctadec-11-enoyl-sn-glycerol 3-phosphate + Phosphatidylglycerol (dioctadec-11-enoyl, n-C18:1)  (periplasm)

76. Phosphatidate phosphatase (periplasmic, n-C18:1) (PAPA181pp)
   H2O + 1,2-dioctadec-11-enoyl-sn-glycerol 3-phosphate => 1,2-Diacyl-sn-glycerol (dioctadec-11-enoyl, n-C18:1) + Phosphate  (periplasm)

77. Phosphatidylglycerol phosphate phosphatase (periplasm, n-C14:0) (PGPP140pp)
   H2O + Phosphatidylglycerophosphate (ditetradecanoyl, n-C14:0) => Phosphatidylglycerol (ditetradecanoyl, n-C14:0) + Phosphate  (periplasm)

78. Phosphatidylglycerol phosphate phosphatase (periplasm, n-C14:1) (PGPP141pp)
   H2O + Phosphatidylglycerophosphate (ditetradec-7-enoyl, n-C14:1) => Phosphatidylglycerol (ditetradec-7-enoyl, n-C14:1) + Phosphate  (periplasm)

79. Phosphatidylglycerol phosphate phosphatase (periplasm, n-C16:0) (PGPP160pp), EC 3.1.3.27
   H2O + Phosphatidylglycerophosphate (dihexadecanoyl, n-C16:0) => Phosphatidylglycerol (dihexadecanoyl, n-C16:0) + Phosphate  (periplasm)

80. Phosphatidylglycerol phosphate phosphatase (periplasm, n-C16:1) (PGPP161pp), EC 3.1.3.27
   H2O + Phosphatidylglycerophosphate (dihexadec-9-enoyl, n-C16:1) => Phosphatidylglycerol (dihexadec-9-enoyl, n-C16:1) + Phosphate  (periplasm)

81. Phosphatidylglycerol phosphate phosphatase (periplasm, n-C18:0) (PGPP180pp), EC 3.1.3.27
   H2O + Phosphatidylglycerophosphate (dioctadecanoyl, n-C18:0) => Phosphatidylglycerol (dioctadecanoyl, n-C18:0) + Phosphate  (periplasm)

82. Phosphatidylglycerol phosphate phosphatase (periplasm, n-C18:1) (PGPP181pp), EC 3.1.3.27
   H2O + Phosphatidylglycerophosphate (dioctadec-11-enoyl, n-C18:1) => Phosphatidylglycerol (dioctadec-11-enoyl, n-C18:1) + Phosphate  (periplasm)

83. Phospholipase A1 (phosphatidylethanolamine, n-C16:1) (periplasm) (PLIPA1E161pp)
   H2O + Phosphatidylethanolamine (dihexadec-9enoyl, n-C16:1) => 2-Acyl-sn-glycero-3-phosphoethanolamine (n-C16:1) + H+ + Hexadecenoate (n-C16:1)  (periplasm)

84. Phospholipase A2 (phosphatidylethanolamine, n-C12:0) (periplasm) (PLIPA2E120pp)
   H2O + Phosphatidylethanolamine (didodecanoyl, n-C12:0) => 1-Acyl-sn-glycero-3-phosphoethanolamine (n-C12:0) + Dodecanoate (n-C12:0) + H+  (periplasm)

85. Lysophospholipase L1 (2-acylglycerophosphoethanolamine, n-C12:0) (periplasm) (LPLIPAL1E120pp)
   1-Acyl-sn-glycero-3-phosphoethanolamine (n-C12:0) + H2O => Dodecanoate (n-C12:0) + Sn-Glycero-3-phosphoethanolamine + H+  (periplasm)